One subsystem of blankName (saracardoso/Metabolic_Models), a genome-scale metabolic model of Homo sapiens: 4034 reactions and 586 genes (part 7 of 21).

1000. MAR05544
   proline [cytosol] + tyrosine [extracellular] <-> proline [extracellular] + tyrosine [cytosol]
   Genes: SLC7A5
   Evidence: PMID 14770309, 14770310

1001. MAR05564
   proline [cytosol] + valine [extracellular] <-> proline [extracellular] + valine [cytosol]
   Genes: SLC7A5
   Evidence: PMID 14770309, 14770310

1002. MAR05565
   proline [cytosol] + threonine [extracellular] <-> proline [extracellular] + threonine [cytosol]
   Genes: SLC7A5
   Evidence: PMID 14770309, 14770310

1003. MAR05740
   Na+ [extracellular] + proline [extracellular] + serine [cytosol] -> Na+ [cytosol] + proline [cytosol] + serine [extracellular]
   Genes: SLC7A6
   Evidence: PMID 14770309, 14770310 Closed in the default model.

1004. MAR05527
   proline [cytosol] + tryptophan [extracellular] -> proline [extracellular] + tryptophan [cytosol]
   Genes: SLC7A5 or ABCA1
   Evidence: PMID 14770309, 14770310 Closed in the default model.

1005. MAR05742
   Na+ [extracellular] + proline [extracellular] + tryptophan [cytosol] -> Na+ [cytosol] + proline [cytosol] + tryptophan [extracellular]
   Genes: SLC7A6
   Evidence: PMID 14770309, 14770310 Closed in the default model.

1006. MAR05671
   Na+ [extracellular] + proline [cytosol] + tryptophan [extracellular] -> Na+ [cytosol] + proline [extracellular] + tryptophan [cytosol]
   Genes: SLC7A6 or SLC7A5
   Evidence: PMID 14770309, 14770310 Closed in the default model.

1007. MAR05743
   Na+ [extracellular] + phenylalanine [cytosol] + proline [extracellular] -> Na+ [cytosol] + phenylalanine [extracellular] + proline [cytosol]
   Genes: SLC7A6
   Evidence: PMID 14770309, 14770310 Closed in the default model.

1008. Transport of L-Phenylalanine by Atb0 Transporter
   chloride [extracellular] + 2 Na+ [extracellular] + phenylalanine [extracellular] -> chloride [cytosol] + 2 Na+ [cytosol] + phenylalanine [cytosol]
   Genes: SLC6A14
   Evidence: PMID 18195088 Closed in the default model.

1009. MAR05698
   Na+ [extracellular] + phenylalanine [cytosol] + tyrosine [extracellular] -> Na+ [cytosol] + phenylalanine [extracellular] + tyrosine [cytosol]
   Genes: SLC7A6
   Evidence: PMID 14770309, 14770310 Closed in the default model.

1010. Transport of Phenylalanine by Y+Lat1 Or Y+Lat2 with Symport of H
   arginine [cytosol] + H+ [extracellular] + phenylalanine [extracellular] -> arginine [extracellular] + H+ [cytosol] + phenylalanine [cytosol]
   Genes: (SLC7A6 and SLC3A2) or (SLC7A7 and SLC3A2)
   Evidence: PMID 11546643, 18195088

1011. MAR05773
   Na+ [extracellular] + phenylalanine [cytosol] + valine [extracellular] -> Na+ [cytosol] + phenylalanine [extracellular] + valine [cytosol]
   Genes: SLC7A6
   Evidence: PMID 14770309, 14770310 Closed in the default model.

1012. Phenylalanine Transport by B0At3
   chloride [extracellular] + Na+ [extracellular] + phenylalanine [extracellular] -> chloride [cytosol] + Na+ [cytosol] + phenylalanine [cytosol]
   Genes: CLTRN and SLC6A18 Closed in the default model.

1013. MAR05788
   Na+ [extracellular] + phenylalanine [cytosol] + threonine [extracellular] -> Na+ [cytosol] + phenylalanine [extracellular] + threonine [cytosol]
   Genes: SLC7A6
   Evidence: PMID 14770309, 14770310 Closed in the default model.

1014. MAR05530
   threonine [cytosol] + tryptophan [extracellular] -> threonine [extracellular] + tryptophan [cytosol]
   Genes: SLC7A5 or ABCA1
   Evidence: PMID 14770309, 14770310 Closed in the default model.

1015. MAR05091
   threonine [extracellular] -> threonine [cytosol]
   Genes: (SLC7A8 and SLC3A2) or SLC7A2 or SLC7A5 or SLC36A1 or SLC7A10 or SLC7A1 or SLC43A1 or SLC7A7 or SLC7A3 or SLC43A2
   Evidence: PMID 12930836, 16288981, 911815, 10049700, 10574970, 11389679, 11557028, 11564694, 12824232, 14574404 Closed in the default model.

1016. MAR05547
   threonine [cytosol] + tyrosine [extracellular] -> threonine [extracellular] + tyrosine [cytosol]
   Genes: SLC7A5 or SLC4A5
   Evidence: PMID 14770309, 14770310 Closed in the default model.

1017. MAR05326
   Na+ [extracellular] + threonine [extracellular] -> Na+ [cytosol] + threonine [cytosol]
   Genes: SLC6A15 or SLC38A1 or SLC38A2 or SLC38A4 or SLC6A14
   Evidence: PMID 12845534, 10823827, 11452978, 15632147 Closed in the default model.

1018. MAR05572
   threonine [cytosol] + valine [extracellular] <-> threonine [extracellular] + valine [cytosol]
   Genes: SLC7A5
   Evidence: PMID 14770309, 14770310

1019. MAR05785
   Na+ [extracellular] + serine [cytosol] + threonine [extracellular] -> Na+ [cytosol] + serine [extracellular] + threonine [cytosol]
   Genes: SLC7A6 or SLC1A5 or SLC1A4
   Evidence: PMID 14770309, 14770310 Closed in the default model.

1020. MAR05643
   Na+ [extracellular] + serine [extracellular] + valine [cytosol] -> Na+ [cytosol] + serine [cytosol] + valine [extracellular]
   Genes: SLC7A6 or SLC7A5
   Evidence: PMID 14770309, 14770310 Closed in the default model.

1021. MAR05770
   Na+ [extracellular] + serine [cytosol] + valine [extracellular] -> Na+ [cytosol] + serine [extracellular] + valine [cytosol]
   Genes: SLC7A6
   Evidence: PMID 14770309, 14770310 Closed in the default model.

1022. MAR05644
   Na+ [extracellular] + serine [extracellular] + threonine [cytosol] -> Na+ [cytosol] + serine [cytosol] + threonine [extracellular]
   Genes: SLC7A6 or SLC1A5 or SLC1A4
   Evidence: PMID 14770309, 14770310 Closed in the default model.

1023. MAR08687
   cystine [extracellular] + serine [cytosol] -> cystine [cytosol] + serine [extracellular]
   Genes: SLC7A9 and SLC7A6 and SLC3A1 Closed in the default model.

1024. MAR06374
   H+ [extracellular] + serine [extracellular] -> H+ [cytosol] + serine [cytosol]
   Genes: SLC36A1 or SLC36A4 or SLC36A3 or SLC36A2
   Evidence: PMID 12748860

1025. MAR05114
   serine [cytosol] -> serine [mitochondria]
   Genes: SFXN1 or SFXN3
   Evidence: PMID 30442778

1026. MAR04468
   serine [cytosol] -> serine [peroxisome] Closed in the default model.

1027. MAR06375
   Na+ [extracellular] + serine [extracellular] -> Na+ [cytosol] + serine [cytosol]
   Genes: SLC6A15 or SLC38A1 or SLC38A2 or SLC38A4 or SLC6A19 or SLC6A14
   Evidence: PMID 12845534, 10823827, 11452978, 15632147 Closed in the default model.

1028. MAR06381
   H+ [cytosol] + Na+ [extracellular] + serine [extracellular] -> H+ [extracellular] + Na+ [cytosol] + serine [cytosol]
   Genes: SLC38A5 or SLC38A1 or SLC38A2 or SLC38A4 or SLC6A14
   Evidence: PMID 12845534 Closed in the default model.

1029. MAR08735
   H+ [cytosol] + 2 Na+ [extracellular] + serine [extracellular] -> H+ [extracellular] + 2 Na+ [cytosol] + serine [cytosol]
   Genes: SLC38A5

1030. MAR09600
   chloride [extracellular] + 2 Na+ [extracellular] + serine [extracellular] -> chloride [cytosol] + 2 Na+ [cytosol] + serine [cytosol]
   Genes: SLC6A9 or SLC6A14 Closed in the default model.

1031. Serine Transport by B0At3
   chloride [extracellular] + Na+ [extracellular] + serine [extracellular] -> chloride [cytosol] + Na+ [cytosol] + serine [cytosol]
   Genes: CLTRN and SLC6A18 Closed in the default model.

1032. MAR05787
   Na+ [extracellular] + threonine [extracellular] + tryptophan [cytosol] -> Na+ [cytosol] + threonine [cytosol] + tryptophan [extracellular]
   Genes: SLC7A6
   Evidence: PMID 14770309, 14770310 Closed in the default model.

1033. MAR05674
   Na+ [extracellular] + threonine [cytosol] + tryptophan [extracellular] -> Na+ [cytosol] + threonine [extracellular] + tryptophan [cytosol]
   Genes: SLC7A6 or SLC7A5
   Evidence: PMID 14770309, 14770310 Closed in the default model.

1034. MAR05789
   Na+ [extracellular] + threonine [extracellular] + tyrosine [cytosol] -> Na+ [cytosol] + threonine [cytosol] + tyrosine [extracellular]
   Genes: SLC7A6
   Evidence: PMID 14770309, 14770310 Closed in the default model.

1035. MAR05704
   Na+ [extracellular] + threonine [cytosol] + tyrosine [extracellular] -> Na+ [cytosol] + threonine [extracellular] + tyrosine [cytosol]
   Genes: SLC7A6
   Evidence: PMID 14770309, 14770310 Closed in the default model.

1036. MAR05792
   Na+ [extracellular] + proline [cytosol] + threonine [extracellular] -> Na+ [cytosol] + proline [extracellular] + threonine [cytosol]
   Genes: SLC7A6
   Evidence: PMID 14770309, 14770310 Closed in the default model.

1037. MAR05744
   Na+ [extracellular] + proline [extracellular] + tyrosine [cytosol] -> Na+ [cytosol] + proline [cytosol] + tyrosine [extracellular]
   Genes: SLC7A6
   Evidence: PMID 14770309, 14770310 Closed in the default model.

1038. MAR05701
   Na+ [extracellular] + proline [cytosol] + tyrosine [extracellular] -> Na+ [cytosol] + proline [extracellular] + tyrosine [cytosol]
   Genes: SLC7A6
   Evidence: PMID 14770309, 14770310 Closed in the default model.

1039. MAR05748
   Na+ [extracellular] + proline [extracellular] + valine [cytosol] -> Na+ [cytosol] + proline [cytosol] + valine [extracellular]
   Genes: SLC7A6
   Evidence: PMID 14770309, 14770310 Closed in the default model.

1040. MAR05777
   Na+ [extracellular] + proline [cytosol] + valine [extracellular] -> Na+ [cytosol] + proline [extracellular] + valine [cytosol]
   Genes: SLC7A6
   Evidence: PMID 14770309, 14770310 Closed in the default model.

1041. MAR05749
   Na+ [extracellular] + proline [extracellular] + threonine [cytosol] -> Na+ [cytosol] + proline [cytosol] + threonine [extracellular]
   Genes: SLC7A6
   Evidence: PMID 14770309, 14770310 Closed in the default model.

1042. MAR05949
   ornithine [extracellular] + proline [cytosol] -> ornithine [cytosol] + proline [extracellular]
   Genes: SLC7A9 and SLC7A6 and SLC3A1
   Evidence: PMID 14770309, 14770310 Closed in the default model.

1043. MAR05864
   Na+ [extracellular] + ornithine [cytosol] + tyrosine [extracellular] -> Na+ [cytosol] + ornithine [extracellular] + tyrosine [cytosol]
   Genes: SLC7A6
   Evidence: PMID 14770309, 14770310 Closed in the default model.

1044. MAR05944
   ornithine [extracellular] + tryptophan [cytosol] -> ornithine [cytosol] + tryptophan [extracellular]
   Genes: SLC7A9 and SLC7A6 and SLC3A1
   Evidence: PMID 14770309, 14770310 Closed in the default model.

1045. MAR05879
   Na+ [extracellular] + ornithine [cytosol] + proline [extracellular] -> Na+ [cytosol] + ornithine [extracellular] + proline [cytosol]
   Genes: SLC7A6
   Evidence: PMID 14770309, 14770310 Closed in the default model.

1046. MAR05945
   ornithine [extracellular] + phenylalanine [cytosol] -> ornithine [cytosol] + phenylalanine [extracellular]
   Genes: SLC7A9 and SLC7A6 and SLC3A1
   Evidence: PMID 14770309, 14770310 Closed in the default model.

1047. MAR05889
   Na+ [extracellular] + ornithine [cytosol] + valine [extracellular] -> Na+ [cytosol] + ornithine [extracellular] + valine [cytosol]
   Genes: SLC7A6
   Evidence: PMID 14770309, 14770310 Closed in the default model.

1048. MAR05946
   ornithine [extracellular] + tyrosine [cytosol] -> ornithine [cytosol] + tyrosine [extracellular]
   Genes: SLC7A9 and SLC7A6 and SLC3A1
   Evidence: PMID 14770309, 14770310 Closed in the default model.

1049. MAR05894
   Na+ [extracellular] + ornithine [cytosol] + threonine [extracellular] -> Na+ [cytosol] + ornithine [extracellular] + threonine [cytosol]
   Genes: SLC7A6
   Evidence: PMID 14770309, 14770310 Closed in the default model.

1050. MAR05951
   ornithine [extracellular] + valine [cytosol] -> ornithine [cytosol] + valine [extracellular]
   Genes: SLC7A9 and SLC7A6 and SLC3A1
   Evidence: PMID 14770309, 14770310 Closed in the default model.

1051. MAR05314
   Na+ [extracellular] + valine [extracellular] -> Na+ [cytosol] + valine [cytosol]
   Genes: SLC6A15 or SLC6A19 or SLC6A14
   Evidence: PMID 12930836, 17322374 Closed in the default model.

1052. MAR05089
   valine [cytosol] -> valine [extracellular]
   Genes: (SLC7A8 and SLC3A2) or SLC7A2 or SLC7A5 or SLC36A1 or SLC7A1 or SLC43A1 or SLC7A7 or SLC7A3 or SLC43A2
   Evidence: PMID 12930836, 16288981, 911815, 10049700, 10574970, 11389679, 11557028, 11564694, 12824232, 14574404 Closed in the default model.

1053. MAR05529
   tryptophan [cytosol] + valine [extracellular] -> tryptophan [extracellular] + valine [cytosol]
   Genes: SLC7A5 or ABCA1
   Evidence: PMID 14770309, 14770310 Closed in the default model.

1054. MAR05317
   Na+ [extracellular] + tryptophan [extracellular] -> Na+ [cytosol] + tryptophan [cytosol]
   Genes: SLC6A19 or SLC6A14 Closed in the default model.

1055. MAR05080
   tryptophan [cytosol] -> tryptophan [extracellular]
   Genes: (SLC7A8 and SLC3A2) or SLC7A2 or SLC7A5 or SLC16A10 or SLC36A1 or SLC7A1 or SLC43A1 or SLC7A7 or SLC7A3 or SLC43A2
   Evidence: PMID 12930836, 16288981, 911815, 10049700, 10574970, 11389679, 11557028, 11564694, 12824232, 14574404 Closed in the default model.

1056. MAR05524
   tryptophan [cytosol] + tyrosine [extracellular] <-> tryptophan [extracellular] + tyrosine [cytosol]
   Genes: SLC7A5
   Evidence: PMID 14770309, 14770310

1057. MAR05668
   Na+ [extracellular] + tryptophan [extracellular] + tyrosine [cytosol] -> Na+ [cytosol] + tryptophan [cytosol] + tyrosine [extracellular]
   Genes: SLC7A6 or SLC7A5
   Evidence: PMID 14770309, 14770310 Closed in the default model.

1058. MAR05697
   Na+ [extracellular] + tryptophan [cytosol] + tyrosine [extracellular] -> Na+ [cytosol] + tryptophan [extracellular] + tyrosine [cytosol]
   Genes: SLC7A6
   Evidence: PMID 14770309, 14770310 Closed in the default model.

1059. MAR05673
   Na+ [extracellular] + tryptophan [extracellular] + valine [cytosol] -> Na+ [cytosol] + tryptophan [cytosol] + valine [extracellular]
   Genes: SLC7A6 or SLC7A5
   Evidence: PMID 14770309, 14770310 Closed in the default model.

1060. MAR05772
   Na+ [extracellular] + tryptophan [cytosol] + valine [extracellular] -> Na+ [cytosol] + tryptophan [extracellular] + valine [cytosol]
   Genes: SLC7A6
   Evidence: PMID 14770309, 14770310 Closed in the default model.

1061. Transport of L-Tryptophan by Atb0 Transporter
   chloride [extracellular] + 2 Na+ [extracellular] + tryptophan [extracellular] -> chloride [cytosol] + 2 Na+ [cytosol] + tryptophan [cytosol]
   Genes: SLC6A14
   Evidence: PMID 18195088 Closed in the default model.

1062. Transport of 3-Hydroxy-L-Kynurenine
   tryptophan [cytosol] + 3-hydroxy-L-kynurenine [extracellular] <-> 3-hydroxy-L-kynurenine [cytosol] + tryptophan [extracellular]
   Genes: SLC7A5

1063. Tyrptophan Transport by B0At3
   chloride [extracellular] + Na+ [extracellular] + tryptophan [extracellular] -> chloride [cytosol] + Na+ [cytosol] + tryptophan [cytosol]
   Genes: CLTRN and SLC6A18 Closed in the default model.

1064. MAR05546
   tyrosine [cytosol] + valine [extracellular] <-> tyrosine [extracellular] + valine [cytosol]
   Genes: SLC7A5
   Evidence: PMID 14770309, 14770310

1065. MAR05318
   Na+ [extracellular] + tyrosine [extracellular] -> Na+ [cytosol] + tyrosine [cytosol]
   Genes: SLC6A19 or SLC6A14 Closed in the default model.

1066. MAR05074
   tyrosine [cytosol] -> tyrosine [extracellular]
   Genes: (SLC7A8 and SLC3A2) or SLC7A2 or SLC7A5 or SLC16A10 or SLC36A1 or SLC7A1 or SLC43A1 or SLC7A7 or SLC7A3 or SLC43A2
   Evidence: PMID 12930836, 16288981, 911815, 10049700, 10574970, 11389679, 11557028, 11564694, 12824232, 14574404 Closed in the default model.

1067. MAR05703
   Na+ [extracellular] + tyrosine [extracellular] + valine [cytosol] -> Na+ [cytosol] + tyrosine [cytosol] + valine [extracellular]
   Genes: SLC7A6
   Evidence: PMID 14770309, 14770310 Closed in the default model.

1068. MAR05774
   Na+ [extracellular] + tyrosine [cytosol] + valine [extracellular] -> Na+ [cytosol] + tyrosine [extracellular] + valine [cytosol]
   Genes: SLC7A6
   Evidence: PMID 14770309, 14770310 Closed in the default model.

1069. Transport of L-Tyrosine by Atb0 Transporter
   chloride [extracellular] + 2 Na+ [extracellular] + tyrosine [extracellular] -> chloride [cytosol] + 2 Na+ [cytosol] + tyrosine [cytosol]
   Genes: SLC6A14
   Evidence: PMID 18195088 Closed in the default model.

1070. MAR05099
   tyrosine [cytosol] + H+ [inner mitochondria] -> H+ [mitochondria] + tyrosine [mitochondria]
   Evidence: PMID 12930836, 16288981, 911815, 10049700, 10574970, 11389679, 11557028, 11564694, 12824232, 14574404 Closed in the default model.

1071. Vesicular Transport
   tyrosine [cytosol] -> tyrosine [mitochondria]
   Evidence: PMID 10049700, 10574970, 11389679, 11557028, 11564694, 12824232, 12930836, 14574404, 16288981, 911815 Closed in the default model.

1072. Tyrosine Transport by B0At3
   chloride [extracellular] + Na+ [extracellular] + tyrosine [extracellular] -> chloride [cytosol] + Na+ [cytosol] + tyrosine [cytosol]
   Genes: CLTRN and SLC6A18 Closed in the default model.

1073. MAR05794
   Na+ [extracellular] + threonine [extracellular] + valine [cytosol] -> Na+ [cytosol] + threonine [cytosol] + valine [extracellular]
   Genes: SLC7A6
   Evidence: PMID 14770309, 14770310 Closed in the default model.

1074. MAR05779
   Na+ [extracellular] + threonine [cytosol] + valine [extracellular] -> Na+ [cytosol] + threonine [extracellular] + valine [cytosol]
   Genes: SLC7A6
   Evidence: PMID 14770309, 14770310 Closed in the default model.

1075. Transport of L-Threonine by Atb0 Transporter
   chloride [extracellular] + 2 Na+ [extracellular] + threonine [extracellular] -> chloride [cytosol] + 2 Na+ [cytosol] + threonine [cytosol]
   Genes: SLC6A14
   Evidence: PMID 18195088 Closed in the default model.

1076. MAR05952
   ornithine [extracellular] + threonine [cytosol] -> ornithine [cytosol] + threonine [extracellular]
   Genes: SLC7A9 and SLC7A6 and SLC3A1
   Evidence: PMID 14770309, 14770310 Closed in the default model.

1077. MAR05117
   threonine [cytosol] -> threonine [mitochondria]
   Evidence: PMID 911815, 12930836, 16288981 Closed in the default model.

1078. MAR05118
   valine [cytosol] + H+ [inner mitochondria] -> H+ [mitochondria] + valine [mitochondria] Closed in the default model.

1079. Valine Reversible Mitochondrial Transport
   valine [cytosol] <-> valine [mitochondria]
   Evidence: PMID 11004451

1080. MAR09598
   chloride [extracellular] + 2 Na+ [extracellular] + valine [extracellular] -> chloride [cytosol] + 2 Na+ [cytosol] + valine [cytosol]
   Genes: SLC6A9 or SLC6A14 Closed in the default model.

1081. Valine Transport by B0At3
   chloride [extracellular] + Na+ [extracellular] + valine [extracellular] -> chloride [cytosol] + Na+ [cytosol] + valine [cytosol]
   Genes: CLTRN and SLC6A18 Closed in the default model.

1082. MAR05953
   homoserine [cytosol] + ornithine [extracellular] -> homoserine [extracellular] + ornithine [cytosol]
   Genes: SLC7A9 and SLC7A6 and SLC3A1
   Evidence: PMID 14770309, 14770310 Closed in the default model.

1083. MAR06379
   homoserine [extracellular] + Na+ [extracellular] -> homoserine [cytosol] + Na+ [cytosol]
   Genes: SLC7A2 or SLC7A1 or SLC7A3
   Evidence: PMID 12845534, 10823827, 11452978, 15632147 Closed in the default model.

1084. MAR05921
   homoserine [cytosol] + lysine [extracellular] -> homoserine [extracellular] + lysine [cytosol]
   Genes: SLC7A9 and SLC7A6 and SLC3A1
   Evidence: PMID 14770309, 14770310 Closed in the default model.

1085. MAR06383
   H+ [cytosol] + homoserine [extracellular] + Na+ [extracellular] -> H+ [extracellular] + homoserine [cytosol] + Na+ [cytosol]
   Genes: SLC7A2 or SLC7A1 or SLC7A3
   Evidence: PMID 12845534 Closed in the default model.

1086. MAR08016
   lysine [cytosol] -> lysine [peroxisome]

1087. MAR08918
   lysine [cytosol] <-> lysine [nucleus]

1088. MAR04963
   glutamate [mitochondria] + proline [cytosol] -> glutamate [cytosol] + proline [mitochondria]
   Evidence: PMID 11004451, 8898903 Closed in the default model.

1089. MAR04931
   cystine [extracellular] + glutamate [cytosol] -> cystine [cytosol] + glutamate [extracellular]
   Genes: SLC7A11 and SLC3A2
   Evidence: PMID 14770309, 14770310

1090. MAR04932
   glutamate [extracellular] + H+ [extracellular] + K+ [cytosol] + 3 Na+ [extracellular] -> glutamate [cytosol] + H+ [cytosol] + K+ [extracellular] + 3 Na+ [cytosol]
   Genes: SLC1A3 or SLC1A6 or SLC1A1 or SLC1A2 or SLC1A7
   Evidence: PMID 14530974 Closed in the default model.

1091. MAR05332
   ATP [cytosol] + glutamate [cytosol] + H2O [cytosol] -> ADP [cytosol] + glutamate [extracellular] + H+ [cytosol] + Pi [cytosol]
   Genes: SLC17A6 or SLC17A7 or SLC17A8 Closed in the default model.

1092. MAR05330
   glutamate [extracellular] + Na+ [extracellular] -> glutamate [cytosol] + Na+ [cytosol]
   Genes: SLC1A3 or SLC1A6 or SLC1A1 or SLC1A2 or SLC1A7 or SLC6A19 or SLC25A20
   Evidence: PMID 10823827 Closed in the default model.

1093. MAR03825
   aspartate [mitochondria] + glutamate [cytosol] + H+ [inner mitochondria] -> aspartate [cytosol] + glutamate [mitochondria] + H+ [mitochondria]
   Genes: SLC25A13 or SLC25A12
   Evidence: PMID 14598172, 18406340 Closed in the default model.

1094. MAR09737
   aspartate [cytosol] -> aspartate [extracellular] Closed in the default model.

1095. MAR05328
   aspartate [extracellular] + Na+ [extracellular] -> aspartate [cytosol] + Na+ [cytosol]
   Genes: SLC1A3 or SLC1A6 or SLC1A1 or SLC1A2 or SLC25A20
   Evidence: PMID 10823827 Closed in the default model.

1096. MAR03863
   3-sulfinoalanine [cytosol] + aspartate [mitochondria] <-> 3-sulfinoalanine [mitochondria] + aspartate [cytosol]
   Genes: SLC25A13 or SLC25A12

1097. MAR03864
   3-sulfinoalanine [mitochondria] + glutamate [cytosol] + H+ [inner mitochondria] -> 3-sulfinoalanine [cytosol] + glutamate [mitochondria] + H+ [mitochondria]
   Genes: SLC25A13 or SLC25A12 Closed in the default model.

1098. MAR05447
   aspartate [extracellular] + H+ [extracellular] + K+ [cytosol] + 3 Na+ [extracellular] -> aspartate [cytosol] + H+ [cytosol] + K+ [extracellular] + 3 Na+ [cytosol]
   Genes: SLC1A3 or SLC1A6 or SLC1A1 or SLC1A2 or SLC1A7
   Evidence: PMID 14530974 Closed in the default model.

1099. Aspartate Intake by System Asct-1 Transporter
   aspartate [extracellular] + Na+ [extracellular] + proline [cytosol] -> aspartate [cytosol] + Na+ [cytosol] + proline [extracellular]
   Genes: SLC1A4
   Evidence: PMID 14502423, 11824937

1100. MAR06373
   H+ [extracellular] + proline [extracellular] -> H+ [cytosol] + proline [cytosol]
   Genes: SLC36A1 or SLC36A4 or SLC36A3 or SLC36A2
   Evidence: PMID 12748860

1101. MAR05125
   proline [cytosol] + H+ [inner mitochondria] -> H+ [mitochondria] + proline [mitochondria]
   Evidence: PMID 11004451 Closed in the default model.

1102. MAR05126
   proline [mitochondria] + H+ [inner mitochondria] -> H+ [mitochondria] + proline [cytosol] Closed in the default model.

1103. Transport of L-Proline   via Proton Symport, Reversible, Lysosomal, EC 1.14.11.2
   H+ [lysosome] + proline [lysosome] <-> H+ [cytosol] + proline [cytosol]
   Genes: SLC36A1
   Evidence: PMID 11390972, 11959859

1104. Transport of L-Proline, Mitochondrial, EC 1.5.99.8
   proline [cytosol] -> proline [mitochondria] Closed in the default model.

1105. Glutamate Intake by System Asct-1 Transporter
   glutamate [extracellular] + Na+ [extracellular] + proline [cytosol] -> glutamate [cytosol] + Na+ [cytosol] + proline [extracellular]
   Genes: SLC1A4
   Evidence: PMID 14502423, 11824937

1106. MAR05122
   glutamate [cytosol] + H+ [cytosol] -> glutamate [mitochondria] + H+ [mitochondria]
   Genes: SLC25A22 or SLC25A18
   Evidence: PMID 14598172, 8132483 Closed in the default model.

1107. MAR08888
   glutamate [cytosol] <-> glutamate [endoplasmic reticulum]

1108. Orotate-Glutamate Antiport, EC 3.1.1.31
   glutamate [cytosol] + orotate [extracellular] <-> glutamate [extracellular] + orotate [cytosol]
   Genes: SLC22A7

1109. Glutamate Transport by B0At3
   chloride [extracellular] + glutamate [extracellular] + Na+ [extracellular] -> chloride [cytosol] + glutamate [cytosol] + Na+ [cytosol]
   Genes: CLTRN and SLC6A18 Closed in the default model.

1110. MAR04875
   orotate [cytosol] -> orotate [extracellular]
   Evidence: PMID 7419607 Closed in the default model.

1111. Orotate Transporter
   H+ [extracellular] + orotate [extracellular] -> H+ [cytosol] + orotate [cytosol]
   Evidence: PMID 21749716 Closed in the default model.

1112. MAR08938
   2 Na+ [extracellular] + proline [extracellular] -> 2 Na+ [cytosol] + proline [cytosol]
   Genes: SLC6A7 Closed in the default model.

1113. MAR09617
   chloride [extracellular] + Na+ [extracellular] + proline [extracellular] -> chloride [cytosol] + Na+ [cytosol] + proline [cytosol]
   Genes: SLC6A7 Closed in the default model.

1114. Transport of L-Proline by the Apical Imino Amino Acid Transporters
   chloride [extracellular] + 2 Na+ [extracellular] + proline [extracellular] -> chloride [cytosol] + 2 Na+ [cytosol] + proline [cytosol]
   Genes: CLTRN and SLC6A20
   Evidence: PMID 19657969, 15632147, 18195088, 18400692 Closed in the default model.

1115. MAR05115
   phenylalanine [cytosol] + H+ [inner mitochondria] -> H+ [mitochondria] + phenylalanine [mitochondria]

1116. MAR05116
   phenylalanine [mitochondria] + H+ [inner mitochondria] -> H+ [mitochondria] + phenylalanine [cytosol] Closed in the default model.

1117. Transport of L-Kynurenine
   phenylalanine [cytosol] + kynurenine [extracellular] -> kynurenine [cytosol] + phenylalanine [extracellular]
   Genes: SLC7A8 Closed in the default model.

1118. Mitochondrial Carrier (Mc) Tcdb:2.A.29.19.1
   citrulline [cytosol] + ornithine [mitochondria] -> citrulline [mitochondria] + ornithine [cytosol]
   Genes: SLC25A2
   Evidence: PMID 14770309, 14770310 Closed in the default model.

1119. MAR06325
   histidine [cytosol] + H+ [inner mitochondria] -> H+ [mitochondria] + histidine [mitochondria]
   Genes: SLC25A2 Closed in the default model.

1120. MAR06326
   histidine [mitochondria] + H+ [inner mitochondria] -> H+ [mitochondria] + histidine [cytosol]
   Genes: SLC25A2
   Evidence: PMID 14598172, 8132483 Closed in the default model.

1121. MAR05105
   H+ [cytosol] + ornithine [mitochondria] -> H+ [mitochondria] + ornithine [cytosol]
   Genes: SLC25A15 or SLC25A2
   Evidence: PMID 14598172, 8132483 Closed in the default model.

1122. MAR06321
   H+ [cytosol] + lysine [mitochondria] -> H+ [mitochondria] + lysine [cytosol]
   Genes: SLC25A15 or SLC25A2
   Evidence: PMID 14598172, 8132483 Closed in the default model.

1123. MAR08917
   lysine [extracellular] + Na+ [extracellular] -> lysine [cytosol] + Na+ [cytosol]
   Genes: SLC22A5 or SLC6A14 Closed in the default model.

1124. MAR09596
   chloride [extracellular] + lysine [extracellular] + 2 Na+ [extracellular] -> chloride [cytosol] + lysine [cytosol] + 2 Na+ [cytosol]
   Genes: SLC6A9 or SLC6A14 Closed in the default model.

1125. MAR05107
   isoleucine [cytosol] + H+ [inner mitochondria] -> H+ [mitochondria] + isoleucine [mitochondria] Closed in the default model.

1126. Transport of Isoleucine, Mitochondrial, EC 1.1.1.42
   isoleucine [cytosol] <-> isoleucine [mitochondria]
   Evidence: PMID 11004451

1127. MAR06384
   H+ [cytosol] + histidine [extracellular] + Na+ [extracellular] -> H+ [extracellular] + histidine [cytosol] + Na+ [cytosol]
   Genes: SLC38A5 or SLC38A2 or SLC6A14
   Evidence: PMID 12845534 Closed in the default model.

1128. MAR09593
   chloride [extracellular] + histidine [extracellular] + 2 Na+ [extracellular] -> chloride [cytosol] + histidine [cytosol] + 2 Na+ [cytosol]
   Genes: SLC6A9 or SLC6A14 Closed in the default model.

1129. Transport of Histidine by Y+Lat1 Or Y+Lat2 with Symporter of H
   arginine [cytosol] + H+ [extracellular] + histidine [extracellular] -> arginine [extracellular] + H+ [cytosol] + histidine [cytosol]
   Genes: (SLC7A6 and SLC3A2) or (SLC7A7 and SLC3A2)
   Evidence: PMID 11546643, 18195088

1130. MAR04982
   sarcosine [cytosol] <-> sarcosine [extracellular]
   Evidence: PMID 11004451, 4684694, 5096515, 7388024

1131. MAR08731
   sarcosine [cytosol] -> sarcosine [mitochondria] Closed in the default model.

1132. MAR03850
   sarcosine [cytosol] -> sarcosine [peroxisome] Closed in the default model.

1133. Transport of L-Glutamine by Atb0 Transporter
   chloride [extracellular] + glutamine [extracellular] + 2 Na+ [extracellular] -> chloride [cytosol] + glutamine [cytosol] + 2 Na+ [cytosol]
   Genes: SLC6A14
   Evidence: PMID 18195088 Closed in the default model.

1134. Glutamine Transport by B0At3
   chloride [extracellular] + glutamine [extracellular] + Na+ [extracellular] -> chloride [cytosol] + glutamine [cytosol] + Na+ [cytosol]
   Genes: CLTRN and SLC6A18 Closed in the default model.

1135. Diffusion of Putriscine into the Endothelial Cells
   putrescine [extracellular] <-> putrescine [cytosol]
   Evidence: PMID 9505881, 11564949

1136. MAR04959
   putrescine [cytosol] -> putrescine [mitochondria]
   Evidence: PMID 1526979 Closed in the default model.

1137. Transport of Hydroxy-Proline
   alanine [extracellular] + Na+ [extracellular] + trans-4-hydroxy-L-proline [cytosol] -> alanine [cytosol] + Na+ [cytosol] + trans-4-hydroxy-L-proline [extracellular]
   Genes: SLC1A4
   Evidence: PMID 14502423, 17475673

1138. Transport of L-Oh-Proline by the Apical Imino Amino Acid Transporters in Kidney And Intestine
   chloride [extracellular] + 2 Na+ [extracellular] + trans-4-hydroxy-L-proline [extracellular] -> chloride [cytosol] + 2 Na+ [cytosol] + trans-4-hydroxy-L-proline [cytosol]
   Genes: CLTRN and SLC6A20
   Evidence: PMID 19657969, 15632147, 18195088, 18400692, 19184091

1139. Transport of Trans-4-Hydroxy-L-Proline
   trans-4-hydroxy-L-proline [extracellular] <-> trans-4-hydroxy-L-proline [mitochondria]

1140. Alanine Transport by B0At3
   alanine [extracellular] + chloride [extracellular] + Na+ [extracellular] -> alanine [cytosol] + chloride [cytosol] + Na+ [cytosol]
   Genes: CLTRN and SLC6A18 Closed in the default model.

1141. MAR09601
   beta-alanine [extracellular] + chloride [extracellular] + 2 Na+ [extracellular] -> beta-alanine [cytosol] + chloride [cytosol] + 2 Na+ [cytosol]
   Genes: SLC6A6 or SLC6A9 or SLC6A14 Closed in the default model.

1142. MAR07736
   ATP [cytosol] + 3 beta-alanine [cytosol] + H2O [cytosol] -> ADP [cytosol] + 3 beta-alanine [extracellular] + H+ [cytosol] + Pi [cytosol]
   Genes: SLC32A1

1143. MAR04952
   beta-alanine [extracellular] -> beta-alanine [cytosol]
   Evidence: PMID 10721894, 11787643, 12269802, 12504794, 16955229, 17401668, 18599538, 3132542, 487087, 551321, 6418146, 7731061, 8010975, 8382624, 8654117, 8899554, 911815, 917262 Closed in the default model.

1144. MAR04953
   beta-alanine [cytosol] <-> beta-alanine [mitochondria]
   Evidence: PMID 10721894, 11787643, 12269802, 12504794, 16955229, 17401668, 18599538, 3132542, 487087, 551321, 6418146, 7731061, 8010975, 8382624, 8654117, 8899554, 911815, 917262

1145. B-Alanine Secretion via Secretory Vesicle (ATP Driven), EC 2.3.1.65
   ATP [cytosol] + beta-alanine [cytosol] + H2O [cytosol] -> ADP [cytosol] + beta-alanine [extracellular] + H+ [cytosol] + Pi [cytosol]
   Genes: SLC32A1
   Evidence: PMID 12750892, 15383652 Closed in the default model.

1146. MAR09602
   beta-alanine [extracellular] + 2 chloride [extracellular] + 3 Na+ [extracellular] -> beta-alanine [cytosol] + 2 chloride [cytosol] + 3 Na+ [cytosol]
   Genes: SLC6A12 Closed in the default model.

1147. Transport of Beta Alanine by Pat1 in Renal And Intestinal Cells
   beta-alanine [extracellular] + H+ [extracellular] -> beta-alanine [cytosol] + H+ [cytosol]
   Genes: SLC36A1
   Evidence: PMID 17123464, 18400692, 11390972, 15345686, 18195088

1148. MAR09603
   betaine [extracellular] + 2 chloride [extracellular] + 3 Na+ [extracellular] -> betaine [cytosol] + 2 chloride [cytosol] + 3 Na+ [cytosol]
   Genes: SLC6A12 Closed in the default model.

1149. MAR09613
   4-aminobutyrate [extracellular] + chloride [extracellular] + 2 Na+ [extracellular] -> 4-aminobutyrate [cytosol] + chloride [cytosol] + 2 Na+ [cytosol]
   Genes: SLC6A13 or SLC6A11 or SLC6A1 Closed in the default model.

1150. MAR09620
   chloride [extracellular] + choline [extracellular] + Na+ [extracellular] -> chloride [cytosol] + choline [cytosol] + Na+ [cytosol]
   Genes: SLC5A7 Closed in the default model.

1151. MAR04954
   choline [cytosol] <-> choline [extracellular]
   Genes: SLC44A1 or SLC22A2 or SLC44A2 or SLC44A5 or SLC44A3 or SLC22A1 or SLC22A5 or SLC44A4
   Evidence: PMID 16636297, 18632827, 8707261

1152. MAR07734
   choline [extracellular] + Na+ [extracellular] -> choline [cytosol] + Na+ [cytosol]
   Genes: SLC5A7 Closed in the default model.

1153. MAR08657
   choline [cytosol] -> choline [mitochondria] Closed in the default model.

1154. MAR08361
   choline [cytosol] -> choline [nucleus] Closed in the default model.

1155. MAR08524
   choline [cytosol] -> choline [Golgi apparatus] Closed in the default model.

1156. MAR08526
   choline [cytosol] -> choline [endoplasmic reticulum] Closed in the default model.

1157. Chloride Transport via Hydroxide Antiport (2:1), EC 2.7.3.2
   2 chloride [extracellular] + H2O [cytosol] -> 2 chloride [cytosol] + H2O [extracellular]
   Genes: SLC26A6
   Evidence: PMID 12759755

1158. Neurotransmitter:Sodium Symporter (Nss) Tcdb:2.A.22.3.3, EC 2.3.1.86
   chloride [extracellular] + Na+ [extracellular] + taurine [extracellular] -> chloride [cytosol] + Na+ [cytosol] + taurine [cytosol]
   Genes: SLC6A6
   Evidence: PMID 12719981

1159. MAR04986
   taurine [cytosol] <-> taurine [peroxisome]
   Genes: SLC6A6

1160. MAR05452
   Na+ [cytosol] + taurine [cytosol] <-> Na+ [peroxisome] + taurine [peroxisome]
   Genes: SLC6A6

1161. Secretion of Taurine
   taurine [cytosol] -> taurine [extracellular]
   Evidence: PMID 14992263

1162. MAR05451
   2 Na+ [extracellular] + taurine [extracellular] -> 2 Na+ [cytosol] + taurine [cytosol]
   Genes: SLC6A6

1163. Transport of Taurine by Pat1
   H+ [extracellular] + taurine [extracellular] -> H+ [cytosol] + taurine [cytosol]
   Genes: SLC36A1
   Evidence: PMID 19074966, 18195088, 18400692, 15345686, 17123464, 11416204

1164. Transport of Guanidinoacetic Acid
   chloride [extracellular] + 2 Na+ [extracellular] + guanidinoacetate [extracellular] -> chloride [cytosol] + guanidinoacetate [cytosol] + 2 Na+ [cytosol] Closed in the default model.

1165. Transport of Guanidinoacetic Acid
   guanidinoacetate [extracellular] <-> guanidinoacetate [cytosol]

1166. Transport of 3-Ureidopropionate
   chloride [extracellular] + 2 Na+ [extracellular] + 3-ureidopropionate [extracellular] -> 3-ureidopropionate [cytosol] + chloride [cytosol] + 2 Na+ [cytosol] Closed in the default model.

1167. Carnitine Transport by Atb0
   chloride [extracellular] + L-carnitine [extracellular] + 2 Na+ [extracellular] -> chloride [cytosol] + L-carnitine [cytosol] + 2 Na+ [cytosol]
   Genes: SLC6A14 Closed in the default model.

1168. MAR08676
   L-carnitine [cytosol] -> L-carnitine [extracellular]
   Genes: SLC22A4 or SLC22A5 Closed in the default model.

1169. MAR08677
   L-carnitine [extracellular] + Na+ [extracellular] -> L-carnitine [cytosol] + Na+ [cytosol]
   Genes: SLC22A16 or SLC22A15 or SLC22A5 Closed in the default model.

1170. MAR00158
   butyryl-CoA [mitochondria] + L-carnitine [cytosol] -> butyryl-CoA [cytosol] + L-carnitine [mitochondria]
   Genes: ELOVL5 or AGPAT4 or PNPLA3 or TAFAZZIN or LPCAT3 or LPGAT1 or MBOAT7 or ESCO1 or MBOAT2 or EGFR or OXSM or AGPAT3 or SLC33A1 or ELOVL6 or ESCO2 or LPCAT4 or HYAL3 or ELOVL2
   Evidence: PMID 14598172, 6361812, 8132483 Closed in the default model.

1171. MAR00157
   butyryl-CoA [cytosol] -> butyryl-CoA [mitochondria] Closed in the default model.

1172. Transport of Hexadecenoate (N-C16:1) via Carnitine Antiport, Mitochondrial, EC 2.7.1.91
   L-carnitine [mitochondria] + palmitolate [cytosol] -> L-carnitine [cytosol] + palmitolate [mitochondria]
   Evidence: PMID 22041191 Closed in the default model.

1173. MAR02590
   L-carnitine [cytosol] -> L-carnitine [mitochondria]
   Genes: SLC25A20 or SLC22A5
   Evidence: PMID 10460205, 1296165, 16288981, 17466261, 2199597, 6219439, 6361812, 8353366

1174. MAR03026
   L-carnitine [cytosol] <-> L-carnitine [peroxisome]
   Genes: SLC22A5
   Evidence: PMID 10460205, 1296165, 16288981, 17466261, 2199597, 6219439, 6361812, 8353366

1175. Facilitated Diffusion
   L-carnitine [cytosol] + L-palmitoylcarnitine [peroxisome] <-> L-carnitine [peroxisome] + L-palmitoylcarnitine [cytosol]
   Evidence: PMID 14598172, 1735445, 18406340, 1988962, 2351134, 2355017, 6361812, 7892212, 8132483

1176. Esterification of Butyrylcoa to Butyrylcarnitine for Transport
   butyryl-CoA + L-carnitine <-> CoA + O-butanoylcarnitine  (peroxisome)
   Genes: CROT
   Evidence: PMID 11356164, 15492013

1177. Transport of Bytyrylcarnitine from Peroxisomes
   O-butanoylcarnitine [peroxisome] <-> O-butanoylcarnitine [cytosol]
   Genes: SLC25A20
   Evidence: PMID 11257506

1178. Transport of Bytyrylcarnitine into Mitochondrial Matrix
   O-butanoylcarnitine [cytosol] <-> O-butanoylcarnitine [mitochondria]
   Genes: SLC25A20
   Evidence: PMID 11257506

1179. Transport of Butyryl Carnitine
   O-butanoylcarnitine [extracellular] <-> O-butanoylcarnitine [cytosol]

Subsystem: Transport reactions